Oxidative phosphorylation - Yersinia pestis Shasta
KEGG pathway ypv00190
Organism: Yersinia pestis Shasta (Prokaryotes > Bacteria > Enterobacteria > Yersinia)
Projected from a reference pathway through KEGG orthologs, so not all of it need apply to this organism.
Class: Metabolism > Energy metabolism

## Reactions
* Succinate + Quinone => Fumarate + Hydroquinone. Quinone + Succinate <=> Hydroquinone + Fumarate (R02164, EC 1.3.5.1). Catalysed by succinate dehydrogenase flavoprotein subunit: sdhA (BZ15_2452); succinate dehydrogenase iron-sulfur subunit: sdhB (BZ15_2451); succinate dehydrogenase cytochrome b subunit: sdhC (BZ15_2454); succinate dehydrogenase membrane anchor subunit: sdhD (BZ15_2453); succinate dehydrogenase flavoprotein subunit: frdA (BZ15_3212); succinate dehydrogenase iron-sulfur subunit: frdB (BZ15_3213); succinate dehydrogenase subunit C: frdC (BZ15_3214); succinate dehydrogenase subunit D: frdD (BZ15_3215).
* Ubiquinone + NADH + H+ => Ubiquinol + NAD+. Ubiquinone + NADH + H+ + 4 H+ <=> Ubiquinol + NAD+ + 4 H+ (R11945, EC 7.1.1.2). Catalysed by NADH-quinone oxidoreductase subunit A: BZ15_981; NADH-quinone oxidoreductase subunit B: nuoB (BZ15_982); NADH-quinone oxidoreductase subunit E: nuoE (BZ15_984); NADH-quinone oxidoreductase subunit F: nuoF (BZ15_985); NADH-quinone oxidoreductase subunit G: nuoG (BZ15_986); NADH-quinone oxidoreductase subunit H: nuoH (BZ15_987); NADH-quinone oxidoreductase subunit I: BZ15_988; NADH-quinone oxidoreductase subunit J: nuoJ (BZ15_989); NADH-quinone oxidoreductase subunit K: nuoK (BZ15_990); NADH-quinone oxidoreductase subunit L: nuoL (BZ15_991); NADH-quinone oxidoreductase subunit M: nuoM (BZ15_992); NADH-quinone oxidoreductase subunit N: BZ15_993; NADH-quinone oxidoreductase subunit C/D: nuoD (BZ15_983).

## Other genes on the map
* ndh (BZ15_1958): NADH dehydrogenase [K03885; EC 1.6.5.9]
* cyoE (BZ15_360): protoheme IX farnesyltransferase [K02257; EC 2.5.1.141]
* cyoD (BZ15_361): cytochrome o ubiquinol oxidase subunit IV [K02300]
* cyoC (BZ15_362): cytochrome o ubiquinol oxidase, subunit III [K02299]
* cyoB (BZ15_363): cytochrome o ubiquinol oxidase, subunit I [K02298; EC 7.1.1.3]
* cyoA (BZ15_364): ubiquinol oxidase, subunit II [K02297; EC 7.1.1.3]
* cydA (BZ15_2446): cytochrome d ubiquinol oxidase subunit 1 [K00425; EC 7.1.1.7]
* cydB (BZ15_2445): cytochrome d ubiquinol oxidase, subunit II [K00426; EC 7.1.1.7]
* BZ15_2444: cyd operon protein YbgT [K00424; EC 7.1.1.7]
* atpA (BZ15_3579): ATP synthase F1, alpha subunit [K02111; EC 7.1.2.2, 7.2.2.1]
* atpD (BZ15_3581): ATP synthase F1, beta subunit [K02112; EC 7.1.2.2, 7.2.2.1]
* atpG (BZ15_3580): ATP synthase F1, gamma subunit [K02115]
* atpH (BZ15_3578): ATP synthase F1, delta subunit [K02113]
* atpC (BZ15_3582): ATP synthase F1, epsilon subunit [K02114]
* atpB (BZ15_3575): ATP synthase F0, A subunit [K02108]
* atpF (BZ15_3577): ATP synthase F0, B subunit [K02109]
* atpE (BZ15_3576): ATP synthase F0, C subunit [K02110]
* ppa (BZ15_4213): inorganic pyrophosphatase [K01507; EC 3.6.1.1]
* ppk1 (BZ15_693): polyphosphate kinase 1 [K00937; EC 2.7.4.1]

## Modules complete in this genome
* Fumarate reductase, prokaryotes (M00150)
* Cytochrome bd ubiquinol oxidase (M00153)
* NADH:quinone oxidoreductase, prokaryotes (M00144)
* Succinate dehydrogenase, prokaryotes (M00149)
* Cytochrome o ubiquinol oxidase (M00417)
* F-type ATPase, prokaryotes and chloroplasts (M00157)
